Homo sapiens (draeger-lab/SBTabEditor): N-glycan degradation
Organism: Homo sapiens
12 reactions and 11 genes.

- H2O + PA6 -> L-Fucose + De-Fuc form of PA6 in the extracellular space. Alpha-fucosidase, extracellular, encoded by FUCA2.
- H2O + PA6 -> L-Fucose + De-Fuc form of PA6 in the lysosome. Alpha-fucosidase, lysosomal, encoded by FUCA1.
- H2O + De-Fuc form of PA6 -> Asn X Ser FSLASH Thr l + De-Fuc form of PA6 (w/o peptide linkage) in the lysosome. Glycosylasparaginase, lysosomal, encoded by AGA.
- H2O + De-Fuc form of PA6 (w/o peptide linkage) -> N-Acetyl-D-glucosamine + De-Fuc, reducing GlcNAc removed form of PA6 (w/o peptide linkage) in the lysosome. Endo-beta-N-acetylglucosaminidase, lysosomal, no gene assigned.
- 2 H2O + De-Fuc, reducing GlcNAc removed form of PA6 (w/o peptide linkage) -> 2 N-Acetylneuraminate + De-Fuc, reducing GlcNAc removed, de-Sia form of PA6 (w/o peptide linkage) in the lysosome. Sialidase, lysosomal, encoded by GALNS and CTSA and GLB1 and NEU1.
- 2 H2O + De-Fuc, reducing GlcNAc removed, de-Sia form of PA6 (w/o peptide linkage) -> 2 D-Galactose + De-Fuc, reducing GlcNAc removed, de-Sia, de-Gal form of PA6 (w/o peptide linkage) in the lysosome. Beta-galactosidase, lysosomal, encoded by (GALNS and CTSA and GLB1 and NEU1) or (CTSA and GLB1).
- 2 H2O + De-Fuc, reducing GlcNAc removed, de-Sia, de-Gal form of PA6 (w/o peptide linkage) -> 2 N-Acetyl-D-glucosamine + (alpha-D-mannosyl)2-beta-D-mannosyl-N-acetylglucosamine in the lysosome. Beta-N-acetylhexosaminidase, lysosomal, encoded by HEXB or HEXA or (HEXA and HEXB).
- 2 H2O + (alpha-D-mannosyl)2-beta-D-mannosyl-N-acetylglucosamine -> 2 D-Mannose + Beta-1,4-mannose-N-acetylglucosamine in the lysosome. Alpha-mannosidase, lysosomal, encoded by MAN2B1.
- H2O + Beta-1,4-mannose-N-acetylglucosamine -> N-Acetyl-D-glucosamine + D-Mannose in the lysosome. Beta-mannosidase, lysosomal, encoded by MANBA.
- H2O + N-Acetyl-beta-D-glucosaminyl-1,2-alpha-D-mannosyl-1,3-(N-acetyl-beta-D-glucosaminyl-1,2-alpha-D-mannosyl-1,6)-(N-acetyl-beta-D-glucosaminyl-1,4)-beta-D-mannosyl-1,4-N-acetyl-beta-D-glucosaminyl-R -> Asn X Ser FSLASH Thr l + N2m2nmasn (w/o peptide linkage) in the lysosome. Glycosylasparaginase, lysosomal, encoded by AGA.
- H2O + N2m2nmasn (w/o peptide linkage) -> N-Acetyl-D-glucosamine + Reducing GlcNAc removed form of n2m2nmasn (w/o peptide) in the lysosome. Endo-beta-N-acetylglucosaminidase, lysosomal, no gene assigned.
- 3 H2O + Reducing GlcNAc removed form of n2m2nmasn (w/o peptide) -> 3 N-Acetyl-D-glucosamine + (alpha-D-mannosyl)2-beta-D-mannosyl-N-acetylglucosamine in the lysosome. Beta-N-acetylhexosaminidase, lysosomal, encoded by HEXB or HEXA or (HEXA and HEXB).

Genes: MAN2B1, HEXB, HEXA, MANBA, FUCA2, FUCA1, GALNS, CTSA, GLB1, NEU1, AGA